xanthine and xanthosine salvage in an organism or community that the file does not name
Subsystem of 380_genome (pavan-kumar-s/community_modelling), a genome-scale metabolic model of an organism or community that the file does not name. It holds 13 reactions and 3 genes.

- Phosphate + Adenosine ⇌ Ribose 1-phosphate + Adenine in the cytosol. Adenosine:phosphate alpha-D-ribosyltransferase (EC 2.4.2.1), encoded by NODE_7_162188_162898.
- Phosphate + Deoxyadenosine ⇌ Adenine + deoxyribose-1-phosphate in the cytosol. Deoxyadenosine:orthophosphate ribosyltransferase (EC 2.4.2.1), encoded by NODE_7_162188_162898.
- Phosphate + Deoxyguanosine ⇌ Guanine + deoxyribose-1-phosphate in the cytosol. Deoxyguanosine:orthophosphate ribosyltransferase (EC 2.4.2.1), encoded by NODE_7_162188_162898.
- PRPP + Guanine → PPi + H+ + GMP in the cytosol. GMP:diphosphate 5-phospho-alpha-D-ribosyltransferase (EC 2.4.2.22), encoded by NODE_1_287536_286961.
- Phosphate + Guanosine ⇌ Ribose 1-phosphate + Guanine in the cytosol. guanosine:phosphate alpha-D-ribosyltransferase (EC 2.4.2.1), encoded by NODE_7_162188_162898.
- Phosphate + Inosine ⇌ Ribose 1-phosphate + HYXN in the cytosol. inosine:phosphate alpha-D-ribosyltransferase (EC 2.4.2.1), encoded by NODE_7_162188_162898.
- Phosphate + Deoxyinosine ⇌ HYXN + deoxyribose-1-phosphate in the cytosol. Deoxyinosine:orthophosphate ribosyltransferase (EC 2.4.2.1), encoded by NODE_7_162188_162898.
- Phosphate + Deoxyuridine ⇌ Uracil + deoxyribose-1-phosphate in the cytosol. deoxyuridine:orthophosphate 2-deoxy-D-ribosyltransferase (EC 2.4.2.1), encoded by NODE_7_162188_162898.
- Phosphate + Nebularine ⇌ Ribose 1-phosphate + Purine in the cytosol. purine-nucleoside:phosphate ribosyltransferase (EC 2.4.2.1), encoded by NODE_7_162188_162898.
- Phosphate + N-Ribosylnicotinamide → H+ + Ribose 1-phosphate + Nicotinamide in the cytosol. N-Ribosylnicotinamide:orthophosphate ribosyltransferase (EC 2.4.2.1), encoded by NODE_7_162188_162898.
- Phosphate + Nicotinate D-ribonucleoside → H+ + Ribose 1-phosphate + Niacin in the cytosol. Nicotinate D-ribonucleoside:orthophosphate ribosyltransferase (EC 2.4.2.1), encoded by NODE_7_162188_162898.
- Phosphate + Xanthosine → Ribose 1-phosphate + XAN in the cytosol. Xanthosine:orthophosphate ribosyltransferase (EC 2.4.2.1), encoded by NODE_7_162188_162898.
- PRPP + XAN → PPi + H+ + XMP in the cytosol. XMP:pyrophosphate phosphoribosyltransferase (EC 2.4.2.22), encoded by NODE_1_287536_286964.

Genes: NODE_1_287536_286961, NODE_7_162188_162898, NODE_1_287536_286964